modelSCE_Insulin (edkerk/pcSecYeastSpecies): Reactions with no subsystem (part 128 of 132)
Organism: Saccharomyces cerevisiae S288C
21258 reactions and 874 genes.

21037. r_YGR253C_peptide_translation
   1046 H2O + 523 ATP + 523 GTP + 26 Ala-tRNA(Ala) + 11 Arg-tRNA(Arg) + 7 Asn-tRNA(Asn) + 14 Asp-tRNA(Asp) + 3 Cys-tRNA(Cys) + 7 Gln-tRNA(Gln) + 33 Glu-tRNA(Glu) + 19 Gly-tRNA(Gly) + 6 His-tRNA(His) + 15 Ile-tRNA(Ile) + 28 Leu-tRNA(Leu) + 15 Lys-tRNA(Lys) + 7 Met-tRNA(Met) + 8 Phe-tRNA(Phe) + 5 Pro-tRNA(Pro) + 22 Ser-tRNA(Ser) + 13 Thr-tRNA(Thr) + Trp-tRNA(Trp) + 8 Tyr-tRNA(Tyr) + 13 Val-tRNA(Val) → 1046 H+ + 1046 phosphate + 523 ADP + 523 GDP + 26 tRNA(Ala) + 11 tRNA(Arg) + 7 tRNA(Asn) + 14 tRNA(Asp) + 3 tRNA(Cys) + 7 tRNA(Gln) + 33 tRNA(Glu) + 19 tRNA(Gly) + 6 tRNA(His) + 15 tRNA(Ile) + 28 tRNA(Leu) + 15 tRNA(Lys) + 7 tRNA(Met) + 8 tRNA(Phe) + 5 tRNA(Pro) + 22 tRNA(Ser) + 13 tRNA(Thr) + tRNA(Trp) + 8 tRNA(Tyr) + 13 tRNA(Val) + YGR253C_peptide  (cytoplasm)

21038. r_YGR276C_peptide_translation
   2218 H2O + 1109 ATP + 1109 GTP + 18 Ala-tRNA(Ala) + 21 Arg-tRNA(Arg) + 35 Asn-tRNA(Asn) + 40 Asp-tRNA(Asp) + 6 Cys-tRNA(Cys) + 18 Gln-tRNA(Gln) + 39 Glu-tRNA(Glu) + 29 Gly-tRNA(Gly) + 15 His-tRNA(His) + 40 Ile-tRNA(Ile) + 58 Leu-tRNA(Leu) + 56 Lys-tRNA(Lys) + 14 Met-tRNA(Met) + 21 Phe-tRNA(Phe) + 20 Pro-tRNA(Pro) + 35 Ser-tRNA(Ser) + 37 Thr-tRNA(Thr) + 4 Trp-tRNA(Trp) + 11 Tyr-tRNA(Tyr) + 37 Val-tRNA(Val) → 2218 H+ + 2218 phosphate + 1109 ADP + 1109 GDP + 18 tRNA(Ala) + 21 tRNA(Arg) + 35 tRNA(Asn) + 40 tRNA(Asp) + 6 tRNA(Cys) + 18 tRNA(Gln) + 39 tRNA(Glu) + 29 tRNA(Gly) + 15 tRNA(His) + 40 tRNA(Ile) + 58 tRNA(Leu) + 56 tRNA(Lys) + 14 tRNA(Met) + 21 tRNA(Phe) + 20 tRNA(Pro) + 35 tRNA(Ser) + 37 tRNA(Thr) + 4 tRNA(Trp) + 11 tRNA(Tyr) + 37 tRNA(Val) + YGR276C_peptide  (cytoplasm)

21039. r_YGR280C_peptide_translation
   1090 H2O + 545 ATP + 545 GTP + 13 Ala-tRNA(Ala) + 16 Arg-tRNA(Arg) + 13 Asn-tRNA(Asn) + 27 Asp-tRNA(Asp) + Cys-tRNA(Cys) + 6 Gln-tRNA(Gln) + 19 Glu-tRNA(Glu) + 17 Gly-tRNA(Gly) + 9 His-tRNA(His) + 11 Ile-tRNA(Ile) + 18 Leu-tRNA(Leu) + 57 Lys-tRNA(Lys) + 6 Met-tRNA(Met) + 8 Phe-tRNA(Phe) + 5 Pro-tRNA(Pro) + 20 Ser-tRNA(Ser) + 13 Thr-tRNA(Thr) + 5 Trp-tRNA(Trp) + Tyr-tRNA(Tyr) + 7 Val-tRNA(Val) → 1090 H+ + 1090 phosphate + 545 ADP + 545 GDP + 13 tRNA(Ala) + 16 tRNA(Arg) + 13 tRNA(Asn) + 27 tRNA(Asp) + tRNA(Cys) + 6 tRNA(Gln) + 19 tRNA(Glu) + 17 tRNA(Gly) + 9 tRNA(His) + 11 tRNA(Ile) + 18 tRNA(Leu) + 57 tRNA(Lys) + 6 tRNA(Met) + 8 tRNA(Phe) + 5 tRNA(Pro) + 20 tRNA(Ser) + 13 tRNA(Thr) + 5 tRNA(Trp) + tRNA(Tyr) + 7 tRNA(Val) + YGR280C_peptide  (cytoplasm)

21040. r_YHL001W_peptide_translation
   558 H2O + 279 ATP + 279 GTP + 21 Ala-tRNA(Ala) + 11 Arg-tRNA(Arg) + 2 Asn-tRNA(Asn) + 4 Asp-tRNA(Asp) + Cys-tRNA(Cys) + 7 Gln-tRNA(Gln) + 5 Glu-tRNA(Glu) + 8 Gly-tRNA(Gly) + 8 Ile-tRNA(Ile) + 11 Leu-tRNA(Leu) + 17 Lys-tRNA(Lys) + 3 Met-tRNA(Met) + 3 Phe-tRNA(Phe) + 4 Pro-tRNA(Pro) + 7 Ser-tRNA(Ser) + 7 Thr-tRNA(Thr) + 4 Trp-tRNA(Trp) + Tyr-tRNA(Tyr) + 15 Val-tRNA(Val) → 558 H+ + 558 phosphate + 279 ADP + 279 GDP + 21 tRNA(Ala) + 11 tRNA(Arg) + 2 tRNA(Asn) + 4 tRNA(Asp) + tRNA(Cys) + 7 tRNA(Gln) + 5 tRNA(Glu) + 8 tRNA(Gly) + 8 tRNA(Ile) + 11 tRNA(Leu) + 17 tRNA(Lys) + 3 tRNA(Met) + 3 tRNA(Phe) + 4 tRNA(Pro) + 7 tRNA(Ser) + 7 tRNA(Thr) + 4 tRNA(Trp) + tRNA(Tyr) + 15 tRNA(Val) + YHL001W_peptide  (cytoplasm)

21041. r_YHL015W_peptide_translation
   490 H2O + 245 ATP + 245 GTP + 3 Ala-tRNA(Ala) + 6 Arg-tRNA(Arg) + 6 Asn-tRNA(Asn) + 3 Asp-tRNA(Asp) + 11 Gln-tRNA(Gln) + 12 Glu-tRNA(Glu) + 4 Gly-tRNA(Gly) + 2 His-tRNA(His) + 12 Ile-tRNA(Ile) + 6 Leu-tRNA(Leu) + 14 Lys-tRNA(Lys) + 3 Met-tRNA(Met) + Phe-tRNA(Phe) + 5 Pro-tRNA(Pro) + 7 Ser-tRNA(Ser) + 10 Thr-tRNA(Thr) + Trp-tRNA(Trp) + 2 Tyr-tRNA(Tyr) + 14 Val-tRNA(Val) → 490 H+ + 490 phosphate + 245 ADP + 245 GDP + 3 tRNA(Ala) + 6 tRNA(Arg) + 6 tRNA(Asn) + 3 tRNA(Asp) + 11 tRNA(Gln) + 12 tRNA(Glu) + 4 tRNA(Gly) + 2 tRNA(His) + 12 tRNA(Ile) + 6 tRNA(Leu) + 14 tRNA(Lys) + 3 tRNA(Met) + tRNA(Phe) + 5 tRNA(Pro) + 7 tRNA(Ser) + 10 tRNA(Thr) + tRNA(Trp) + 2 tRNA(Tyr) + 14 tRNA(Val) + YHL015W_peptide  (cytoplasm)

21042. r_YHL030W_peptide_translation
   7478 H2O + 3739 ATP + 3739 GTP + 107 Ala-tRNA(Ala) + 72 Arg-tRNA(Arg) + 108 Asn-tRNA(Asn) + 96 Asp-tRNA(Asp) + 23 Cys-tRNA(Cys) + 85 Gln-tRNA(Gln) + 115 Glu-tRNA(Glu) + 67 Gly-tRNA(Gly) + 23 His-tRNA(His) + 158 Ile-tRNA(Ile) + 222 Leu-tRNA(Leu) + 127 Lys-tRNA(Lys) + 38 Met-tRNA(Met) + 93 Phe-tRNA(Phe) + 65 Pro-tRNA(Pro) + 188 Ser-tRNA(Ser) + 110 Thr-tRNA(Thr) + 17 Trp-tRNA(Trp) + 46 Tyr-tRNA(Tyr) + 109 Val-tRNA(Val) → 7478 H+ + 7478 phosphate + 3739 ADP + 3739 GDP + 107 tRNA(Ala) + 72 tRNA(Arg) + 108 tRNA(Asn) + 96 tRNA(Asp) + 23 tRNA(Cys) + 85 tRNA(Gln) + 115 tRNA(Glu) + 67 tRNA(Gly) + 23 tRNA(His) + 158 tRNA(Ile) + 222 tRNA(Leu) + 127 tRNA(Lys) + 38 tRNA(Met) + 93 tRNA(Phe) + 65 tRNA(Pro) + 188 tRNA(Ser) + 110 tRNA(Thr) + 17 tRNA(Trp) + 46 tRNA(Tyr) + 109 tRNA(Val) + YHL030W_peptide  (cytoplasm)

21043. r_YHL033C_peptide_translation
   1030 H2O + 515 ATP + 515 GTP + 35 Ala-tRNA(Ala) + 12 Arg-tRNA(Arg) + 13 Asn-tRNA(Asn) + 10 Asp-tRNA(Asp) + Cys-tRNA(Cys) + 9 Gln-tRNA(Gln) + 13 Glu-tRNA(Glu) + 13 Gly-tRNA(Gly) + 3 His-tRNA(His) + 10 Ile-tRNA(Ile) + 20 Leu-tRNA(Leu) + 36 Lys-tRNA(Lys) + 4 Met-tRNA(Met) + 7 Phe-tRNA(Phe) + 15 Pro-tRNA(Pro) + 11 Ser-tRNA(Ser) + 14 Thr-tRNA(Thr) + 2 Trp-tRNA(Trp) + 8 Tyr-tRNA(Tyr) + 21 Val-tRNA(Val) → 1030 H+ + 1030 phosphate + 515 ADP + 515 GDP + 35 tRNA(Ala) + 12 tRNA(Arg) + 13 tRNA(Asn) + 10 tRNA(Asp) + tRNA(Cys) + 9 tRNA(Gln) + 13 tRNA(Glu) + 13 tRNA(Gly) + 3 tRNA(His) + 10 tRNA(Ile) + 20 tRNA(Leu) + 36 tRNA(Lys) + 4 tRNA(Met) + 7 tRNA(Phe) + 15 tRNA(Pro) + 11 tRNA(Ser) + 14 tRNA(Thr) + 2 tRNA(Trp) + 8 tRNA(Tyr) + 21 tRNA(Val) + YHL033C_peptide  (cytoplasm)

21044. r_YHR010W_peptide_translation
   550 H2O + 275 ATP + 275 GTP + 12 Ala-tRNA(Ala) + 8 Arg-tRNA(Arg) + 3 Asn-tRNA(Asn) + 2 Asp-tRNA(Asp) + 4 Gln-tRNA(Gln) + 9 Glu-tRNA(Glu) + 8 Gly-tRNA(Gly) + 6 His-tRNA(His) + 4 Ile-tRNA(Ile) + 7 Leu-tRNA(Leu) + 23 Lys-tRNA(Lys) + 2 Met-tRNA(Met) + 9 Phe-tRNA(Phe) + 6 Pro-tRNA(Pro) + 6 Ser-tRNA(Ser) + 6 Thr-tRNA(Thr) + Trp-tRNA(Trp) + 4 Tyr-tRNA(Tyr) + 17 Val-tRNA(Val) → 550 H+ + 550 phosphate + 275 ADP + 275 GDP + 12 tRNA(Ala) + 8 tRNA(Arg) + 3 tRNA(Asn) + 2 tRNA(Asp) + 4 tRNA(Gln) + 9 tRNA(Glu) + 8 tRNA(Gly) + 6 tRNA(His) + 4 tRNA(Ile) + 7 tRNA(Leu) + 23 tRNA(Lys) + 2 tRNA(Met) + 9 tRNA(Phe) + 6 tRNA(Pro) + 6 tRNA(Ser) + 6 tRNA(Thr) + tRNA(Trp) + 4 tRNA(Tyr) + 17 tRNA(Val) + YHR010W_peptide  (cytoplasm)

21045. r_YHR021C_peptide_translation
   334 H2O + 167 ATP + 167 GTP + 6 Ala-tRNA(Ala) + 4 Arg-tRNA(Arg) + Asn-tRNA(Asn) + 2 Asp-tRNA(Asp) + 5 Cys-tRNA(Cys) + 3 Gln-tRNA(Gln) + 3 Glu-tRNA(Glu) + 5 Gly-tRNA(Gly) + 3 His-tRNA(His) + Ile-tRNA(Ile) + 9 Leu-tRNA(Leu) + 7 Lys-tRNA(Lys) + 2 Met-tRNA(Met) + 3 Phe-tRNA(Phe) + 4 Pro-tRNA(Pro) + 7 Ser-tRNA(Ser) + 10 Thr-tRNA(Thr) + Tyr-tRNA(Tyr) + 7 Val-tRNA(Val) → 334 H+ + 334 phosphate + 167 ADP + 167 GDP + 6 tRNA(Ala) + 4 tRNA(Arg) + tRNA(Asn) + 2 tRNA(Asp) + 5 tRNA(Cys) + 3 tRNA(Gln) + 3 tRNA(Glu) + 5 tRNA(Gly) + 3 tRNA(His) + tRNA(Ile) + 9 tRNA(Leu) + 7 tRNA(Lys) + 2 tRNA(Met) + 3 tRNA(Phe) + 4 tRNA(Pro) + 7 tRNA(Ser) + 10 tRNA(Thr) + tRNA(Tyr) + 7 tRNA(Val) + YHR021C_peptide  (cytoplasm)

21046. r_YHR027C_peptide_translation
   3978 H2O + 1989 ATP + 1989 GTP + 76 Ala-tRNA(Ala) + 25 Arg-tRNA(Arg) + 40 Asn-tRNA(Asn) + 76 Asp-tRNA(Asp) + 8 Cys-tRNA(Cys) + 34 Gln-tRNA(Gln) + 98 Glu-tRNA(Glu) + 67 Gly-tRNA(Gly) + 22 His-tRNA(His) + 56 Ile-tRNA(Ile) + 115 Leu-tRNA(Leu) + 63 Lys-tRNA(Lys) + 24 Met-tRNA(Met) + 28 Phe-tRNA(Phe) + 32 Pro-tRNA(Pro) + 75 Ser-tRNA(Ser) + 54 Thr-tRNA(Thr) + 6 Trp-tRNA(Trp) + 31 Tyr-tRNA(Tyr) + 64 Val-tRNA(Val) → 3978 H+ + 3978 phosphate + 1989 ADP + 1989 GDP + 76 tRNA(Ala) + 25 tRNA(Arg) + 40 tRNA(Asn) + 76 tRNA(Asp) + 8 tRNA(Cys) + 34 tRNA(Gln) + 98 tRNA(Glu) + 67 tRNA(Gly) + 22 tRNA(His) + 56 tRNA(Ile) + 115 tRNA(Leu) + 63 tRNA(Lys) + 24 tRNA(Met) + 28 tRNA(Phe) + 32 tRNA(Pro) + 75 tRNA(Ser) + 54 tRNA(Thr) + 6 tRNA(Trp) + 31 tRNA(Tyr) + 64 tRNA(Val) + YHR027C_peptide  (cytoplasm)

21047. r_YHR052W_peptide_translation
   1510 H2O + 755 ATP + 755 GTP + 18 Ala-tRNA(Ala) + 9 Arg-tRNA(Arg) + 25 Asn-tRNA(Asn) + 22 Asp-tRNA(Asp) + Cys-tRNA(Cys) + 10 Gln-tRNA(Gln) + 35 Glu-tRNA(Glu) + 12 Gly-tRNA(Gly) + 5 His-tRNA(His) + 26 Ile-tRNA(Ile) + 37 Leu-tRNA(Leu) + 53 Lys-tRNA(Lys) + 6 Met-tRNA(Met) + 13 Phe-tRNA(Phe) + 13 Pro-tRNA(Pro) + 36 Ser-tRNA(Ser) + 21 Thr-tRNA(Thr) + 2 Trp-tRNA(Trp) + 8 Tyr-tRNA(Tyr) + 25 Val-tRNA(Val) → 1510 H+ + 1510 phosphate + 755 ADP + 755 GDP + 18 tRNA(Ala) + 9 tRNA(Arg) + 25 tRNA(Asn) + 22 tRNA(Asp) + tRNA(Cys) + 10 tRNA(Gln) + 35 tRNA(Glu) + 12 tRNA(Gly) + 5 tRNA(His) + 26 tRNA(Ile) + 37 tRNA(Leu) + 53 tRNA(Lys) + 6 tRNA(Met) + 13 tRNA(Phe) + 13 tRNA(Pro) + 36 tRNA(Ser) + 21 tRNA(Thr) + 2 tRNA(Trp) + 8 tRNA(Tyr) + 25 tRNA(Val) + YHR052W_peptide  (cytoplasm)

21048. r_YHR065C_peptide_translation
   2010 H2O + 1005 ATP + 1005 GTP + 35 Ala-tRNA(Ala) + 32 Arg-tRNA(Arg) + 25 Asn-tRNA(Asn) + 28 Asp-tRNA(Asp) + 5 Cys-tRNA(Cys) + 16 Gln-tRNA(Gln) + 37 Glu-tRNA(Glu) + 30 Gly-tRNA(Gly) + 6 His-tRNA(His) + 35 Ile-tRNA(Ile) + 54 Leu-tRNA(Leu) + 45 Lys-tRNA(Lys) + 20 Met-tRNA(Met) + 12 Phe-tRNA(Phe) + 17 Pro-tRNA(Pro) + 36 Ser-tRNA(Ser) + 31 Thr-tRNA(Thr) + Trp-tRNA(Trp) + 10 Tyr-tRNA(Tyr) + 27 Val-tRNA(Val) → 2010 H+ + 2010 phosphate + 1005 ADP + 1005 GDP + 35 tRNA(Ala) + 32 tRNA(Arg) + 25 tRNA(Asn) + 28 tRNA(Asp) + 5 tRNA(Cys) + 16 tRNA(Gln) + 37 tRNA(Glu) + 30 tRNA(Gly) + 6 tRNA(His) + 35 tRNA(Ile) + 54 tRNA(Leu) + 45 tRNA(Lys) + 20 tRNA(Met) + 12 tRNA(Phe) + 17 tRNA(Pro) + 36 tRNA(Ser) + 31 tRNA(Thr) + tRNA(Trp) + 10 tRNA(Tyr) + 27 tRNA(Val) + YHR065C_peptide  (cytoplasm)

21049. r_YHR066W_peptide_translation
   1818 H2O + 909 ATP + 909 GTP + 21 Ala-tRNA(Ala) + 30 Arg-tRNA(Arg) + 21 Asn-tRNA(Asn) + 29 Asp-tRNA(Asp) + 2 Cys-tRNA(Cys) + 22 Gln-tRNA(Gln) + 44 Glu-tRNA(Glu) + 19 Gly-tRNA(Gly) + 12 His-tRNA(His) + 23 Ile-tRNA(Ile) + 39 Leu-tRNA(Leu) + 55 Lys-tRNA(Lys) + 12 Met-tRNA(Met) + 13 Phe-tRNA(Phe) + 20 Pro-tRNA(Pro) + 37 Ser-tRNA(Ser) + 20 Thr-tRNA(Thr) + 5 Tyr-tRNA(Tyr) + 30 Val-tRNA(Val) → 1818 H+ + 1818 phosphate + 909 ADP + 909 GDP + 21 tRNA(Ala) + 30 tRNA(Arg) + 21 tRNA(Asn) + 29 tRNA(Asp) + 2 tRNA(Cys) + 22 tRNA(Gln) + 44 tRNA(Glu) + 19 tRNA(Gly) + 12 tRNA(His) + 23 tRNA(Ile) + 39 tRNA(Leu) + 55 tRNA(Lys) + 12 tRNA(Met) + 13 tRNA(Phe) + 20 tRNA(Pro) + 37 tRNA(Ser) + 20 tRNA(Thr) + 5 tRNA(Tyr) + 30 tRNA(Val) + YHR066W_peptide  (cytoplasm)

21050. r_YHR085W_peptide_translation
   1342 H2O + 671 ATP + 671 GTP + 16 Ala-tRNA(Ala) + 16 Arg-tRNA(Arg) + 14 Asn-tRNA(Asn) + 20 Asp-tRNA(Asp) + 5 Cys-tRNA(Cys) + 19 Gln-tRNA(Gln) + 16 Glu-tRNA(Glu) + 16 Gly-tRNA(Gly) + 10 His-tRNA(His) + 25 Ile-tRNA(Ile) + 38 Leu-tRNA(Leu) + 36 Lys-tRNA(Lys) + 5 Met-tRNA(Met) + 11 Phe-tRNA(Phe) + 10 Pro-tRNA(Pro) + 21 Ser-tRNA(Ser) + 27 Thr-tRNA(Thr) + 2 Trp-tRNA(Trp) + 7 Tyr-tRNA(Tyr) + 21 Val-tRNA(Val) → 1342 H+ + 1342 phosphate + 671 ADP + 671 GDP + 16 tRNA(Ala) + 16 tRNA(Arg) + 14 tRNA(Asn) + 20 tRNA(Asp) + 5 tRNA(Cys) + 19 tRNA(Gln) + 16 tRNA(Glu) + 16 tRNA(Gly) + 10 tRNA(His) + 25 tRNA(Ile) + 38 tRNA(Leu) + 36 tRNA(Lys) + 5 tRNA(Met) + 11 tRNA(Phe) + 10 tRNA(Pro) + 21 tRNA(Ser) + 27 tRNA(Thr) + 2 tRNA(Trp) + 7 tRNA(Tyr) + 21 tRNA(Val) + YHR085W_peptide  (cytoplasm)

21051. r_YHR088W_peptide_translation
   1186 H2O + 593 ATP + 593 GTP + 6 Ala-tRNA(Ala) + 23 Arg-tRNA(Arg) + 22 Asn-tRNA(Asn) + 12 Asp-tRNA(Asp) + Cys-tRNA(Cys) + 12 Gln-tRNA(Gln) + 32 Glu-tRNA(Glu) + 13 Gly-tRNA(Gly) + 8 His-tRNA(His) + 25 Ile-tRNA(Ile) + 24 Leu-tRNA(Leu) + 32 Lys-tRNA(Lys) + 5 Met-tRNA(Met) + 18 Phe-tRNA(Phe) + 12 Pro-tRNA(Pro) + 8 Ser-tRNA(Ser) + 19 Thr-tRNA(Thr) + Trp-tRNA(Trp) + 8 Tyr-tRNA(Tyr) + 15 Val-tRNA(Val) → 1186 H+ + 1186 phosphate + 593 ADP + 593 GDP + 6 tRNA(Ala) + 23 tRNA(Arg) + 22 tRNA(Asn) + 12 tRNA(Asp) + tRNA(Cys) + 12 tRNA(Gln) + 32 tRNA(Glu) + 13 tRNA(Gly) + 8 tRNA(His) + 25 tRNA(Ile) + 24 tRNA(Leu) + 32 tRNA(Lys) + 5 tRNA(Met) + 18 tRNA(Phe) + 12 tRNA(Pro) + 8 tRNA(Ser) + 19 tRNA(Thr) + tRNA(Trp) + 8 tRNA(Tyr) + 15 tRNA(Val) + YHR088W_peptide  (cytoplasm)

21052. r_YHR141C_peptide_translation
   430 H2O + 215 ATP + 215 GTP + 6 Ala-tRNA(Ala) + 8 Arg-tRNA(Arg) + Asn-tRNA(Asn) + Asp-tRNA(Asp) + 5 Cys-tRNA(Cys) + 9 Gln-tRNA(Gln) + 3 Glu-tRNA(Glu) + 9 Gly-tRNA(Gly) + 4 His-tRNA(His) + 7 Leu-tRNA(Leu) + 23 Lys-tRNA(Lys) + 2 Met-tRNA(Met) + 5 Phe-tRNA(Phe) + 2 Pro-tRNA(Pro) + 2 Ser-tRNA(Ser) + 10 Thr-tRNA(Thr) + 3 Tyr-tRNA(Tyr) + 7 Val-tRNA(Val) → 430 H+ + 430 phosphate + 215 ADP + 215 GDP + 6 tRNA(Ala) + 8 tRNA(Arg) + tRNA(Asn) + tRNA(Asp) + 5 tRNA(Cys) + 9 tRNA(Gln) + 3 tRNA(Glu) + 9 tRNA(Gly) + 4 tRNA(His) + 7 tRNA(Leu) + 23 tRNA(Lys) + 2 tRNA(Met) + 5 tRNA(Phe) + 2 tRNA(Pro) + 2 tRNA(Ser) + 10 tRNA(Thr) + 3 tRNA(Tyr) + 7 tRNA(Val) + YHR141C_peptide  (cytoplasm)

21053. r_YHR148W_peptide_translation
   738 H2O + 369 ATP + 369 GTP + 6 Ala-tRNA(Ala) + 17 Arg-tRNA(Arg) + 9 Asn-tRNA(Asn) + 15 Asp-tRNA(Asp) + 2 Cys-tRNA(Cys) + 9 Gln-tRNA(Gln) + 8 Glu-tRNA(Glu) + 5 Gly-tRNA(Gly) + 8 His-tRNA(His) + 11 Ile-tRNA(Ile) + 20 Leu-tRNA(Leu) + 18 Lys-tRNA(Lys) + 7 Met-tRNA(Met) + 5 Phe-tRNA(Phe) + 6 Pro-tRNA(Pro) + 6 Ser-tRNA(Ser) + 10 Thr-tRNA(Thr) + 2 Trp-tRNA(Trp) + 7 Tyr-tRNA(Tyr) + 13 Val-tRNA(Val) → 738 H+ + 738 phosphate + 369 ADP + 369 GDP + 6 tRNA(Ala) + 17 tRNA(Arg) + 9 tRNA(Asn) + 15 tRNA(Asp) + 2 tRNA(Cys) + 9 tRNA(Gln) + 8 tRNA(Glu) + 5 tRNA(Gly) + 8 tRNA(His) + 11 tRNA(Ile) + 20 tRNA(Leu) + 18 tRNA(Lys) + 7 tRNA(Met) + 5 tRNA(Phe) + 6 tRNA(Pro) + 6 tRNA(Ser) + 10 tRNA(Thr) + 2 tRNA(Trp) + 7 tRNA(Tyr) + 13 tRNA(Val) + YHR148W_peptide  (cytoplasm)

21054. r_YHR169W_peptide_translation
   1730 H2O + 865 ATP + 865 GTP + 39 Ala-tRNA(Ala) + 29 Arg-tRNA(Arg) + 12 Asn-tRNA(Asn) + 22 Asp-tRNA(Asp) + 4 Cys-tRNA(Cys) + 23 Gln-tRNA(Gln) + 23 Glu-tRNA(Glu) + 23 Gly-tRNA(Gly) + 9 His-tRNA(His) + 33 Ile-tRNA(Ile) + 39 Leu-tRNA(Leu) + 32 Lys-tRNA(Lys) + 14 Met-tRNA(Met) + 13 Phe-tRNA(Phe) + 18 Pro-tRNA(Pro) + 28 Ser-tRNA(Ser) + 34 Thr-tRNA(Thr) + 2 Trp-tRNA(Trp) + 7 Tyr-tRNA(Tyr) + 28 Val-tRNA(Val) → 1730 H+ + 1730 phosphate + 865 ADP + 865 GDP + 39 tRNA(Ala) + 29 tRNA(Arg) + 12 tRNA(Asn) + 22 tRNA(Asp) + 4 tRNA(Cys) + 23 tRNA(Gln) + 23 tRNA(Glu) + 23 tRNA(Gly) + 9 tRNA(His) + 33 tRNA(Ile) + 39 tRNA(Leu) + 32 tRNA(Lys) + 14 tRNA(Met) + 13 tRNA(Phe) + 18 tRNA(Pro) + 28 tRNA(Ser) + 34 tRNA(Thr) + 2 tRNA(Trp) + 7 tRNA(Tyr) + 28 tRNA(Val) + YHR169W_peptide  (cytoplasm)

21055. r_YHR170W_peptide_translation
   2078 H2O + 1039 ATP + 1039 GTP + 32 Ala-tRNA(Ala) + 27 Arg-tRNA(Arg) + 24 Asn-tRNA(Asn) + 39 Asp-tRNA(Asp) + 13 Cys-tRNA(Cys) + 27 Gln-tRNA(Gln) + 38 Glu-tRNA(Glu) + 19 Gly-tRNA(Gly) + 14 His-tRNA(His) + 35 Ile-tRNA(Ile) + 47 Leu-tRNA(Leu) + 31 Lys-tRNA(Lys) + 13 Met-tRNA(Met) + 18 Phe-tRNA(Phe) + 20 Pro-tRNA(Pro) + 32 Ser-tRNA(Ser) + 31 Thr-tRNA(Thr) + 5 Trp-tRNA(Trp) + 16 Tyr-tRNA(Tyr) + 38 Val-tRNA(Val) → 2078 H+ + 2078 phosphate + 1039 ADP + 1039 GDP + 32 tRNA(Ala) + 27 tRNA(Arg) + 24 tRNA(Asn) + 39 tRNA(Asp) + 13 tRNA(Cys) + 27 tRNA(Gln) + 38 tRNA(Glu) + 19 tRNA(Gly) + 14 tRNA(His) + 35 tRNA(Ile) + 47 tRNA(Leu) + 31 tRNA(Lys) + 13 tRNA(Met) + 18 tRNA(Phe) + 20 tRNA(Pro) + 32 tRNA(Ser) + 31 tRNA(Thr) + 5 tRNA(Trp) + 16 tRNA(Tyr) + 38 tRNA(Val) + YHR170W_peptide  (cytoplasm)

21056. r_YHR196W_peptide_translation
   2306 H2O + 1153 ATP + 1153 GTP + 22 Ala-tRNA(Ala) + 11 Arg-tRNA(Arg) + 39 Asn-tRNA(Asn) + 47 Asp-tRNA(Asp) + 6 Cys-tRNA(Cys) + 24 Gln-tRNA(Gln) + 55 Glu-tRNA(Glu) + 20 Gly-tRNA(Gly) + 10 His-tRNA(His) + 50 Ile-tRNA(Ile) + 55 Leu-tRNA(Leu) + 55 Lys-tRNA(Lys) + 8 Met-tRNA(Met) + 17 Phe-tRNA(Phe) + 16 Pro-tRNA(Pro) + 55 Ser-tRNA(Ser) + 28 Thr-tRNA(Thr) + 8 Trp-tRNA(Trp) + 13 Tyr-tRNA(Tyr) + 37 Val-tRNA(Val) → 2306 H+ + 2306 phosphate + 1153 ADP + 1153 GDP + 22 tRNA(Ala) + 11 tRNA(Arg) + 39 tRNA(Asn) + 47 tRNA(Asp) + 6 tRNA(Cys) + 24 tRNA(Gln) + 55 tRNA(Glu) + 20 tRNA(Gly) + 10 tRNA(His) + 50 tRNA(Ile) + 55 tRNA(Leu) + 55 tRNA(Lys) + 8 tRNA(Met) + 17 tRNA(Phe) + 16 tRNA(Pro) + 55 tRNA(Ser) + 28 tRNA(Thr) + 8 tRNA(Trp) + 13 tRNA(Tyr) + 37 tRNA(Val) + YHR196W_peptide  (cytoplasm)

21057. r_YHR197W_peptide_translation
   3058 H2O + 1529 ATP + 1529 GTP + 28 Ala-tRNA(Ala) + 24 Arg-tRNA(Arg) + 43 Asn-tRNA(Asn) + 32 Asp-tRNA(Asp) + 9 Cys-tRNA(Cys) + 26 Gln-tRNA(Gln) + 73 Glu-tRNA(Glu) + 28 Gly-tRNA(Gly) + 18 His-tRNA(His) + 66 Ile-tRNA(Ile) + 99 Leu-tRNA(Leu) + 59 Lys-tRNA(Lys) + 12 Met-tRNA(Met) + 37 Phe-tRNA(Phe) + 34 Pro-tRNA(Pro) + 66 Ser-tRNA(Ser) + 42 Thr-tRNA(Thr) + 6 Trp-tRNA(Trp) + 15 Tyr-tRNA(Tyr) + 47 Val-tRNA(Val) → 3058 H+ + 3058 phosphate + 1529 ADP + 1529 GDP + 28 tRNA(Ala) + 24 tRNA(Arg) + 43 tRNA(Asn) + 32 tRNA(Asp) + 9 tRNA(Cys) + 26 tRNA(Gln) + 73 tRNA(Glu) + 28 tRNA(Gly) + 18 tRNA(His) + 66 tRNA(Ile) + 99 tRNA(Leu) + 59 tRNA(Lys) + 12 tRNA(Met) + 37 tRNA(Phe) + 34 tRNA(Pro) + 66 tRNA(Ser) + 42 tRNA(Thr) + 6 tRNA(Trp) + 15 tRNA(Tyr) + 47 tRNA(Val) + YHR197W_peptide  (cytoplasm)

21058. r_YHR200W_peptide_translation
   1078 H2O + 539 ATP + 539 GTP + 20 Ala-tRNA(Ala) + 14 Arg-tRNA(Arg) + 15 Asn-tRNA(Asn) + 15 Asp-tRNA(Asp) + Cys-tRNA(Cys) + 24 Gln-tRNA(Gln) + 25 Glu-tRNA(Glu) + 18 Gly-tRNA(Gly) + 6 His-tRNA(His) + 17 Ile-tRNA(Ile) + 24 Leu-tRNA(Leu) + 9 Lys-tRNA(Lys) + 8 Met-tRNA(Met) + 12 Phe-tRNA(Phe) + 12 Pro-tRNA(Pro) + 19 Ser-tRNA(Ser) + 14 Thr-tRNA(Thr) + 2 Tyr-tRNA(Tyr) + 14 Val-tRNA(Val) → 1078 H+ + 1078 phosphate + 539 ADP + 539 GDP + 20 tRNA(Ala) + 14 tRNA(Arg) + 15 tRNA(Asn) + 15 tRNA(Asp) + tRNA(Cys) + 24 tRNA(Gln) + 25 tRNA(Glu) + 18 tRNA(Gly) + 6 tRNA(His) + 17 tRNA(Ile) + 24 tRNA(Leu) + 9 tRNA(Lys) + 8 tRNA(Met) + 12 tRNA(Phe) + 12 tRNA(Pro) + 19 tRNA(Ser) + 14 tRNA(Thr) + 2 tRNA(Tyr) + 14 tRNA(Val) + YHR200W_peptide  (cytoplasm)

21059. r_YHR203C_peptide_translation
   1050 H2O + 525 ATP + 525 GTP + 15 Ala-tRNA(Ala) + 22 Arg-tRNA(Arg) + 10 Asn-tRNA(Asn) + 18 Asp-tRNA(Asp) + Cys-tRNA(Cys) + 5 Gln-tRNA(Gln) + 9 Glu-tRNA(Glu) + 24 Gly-tRNA(Gly) + 10 His-tRNA(His) + 16 Ile-tRNA(Ile) + 25 Leu-tRNA(Leu) + 27 Lys-tRNA(Lys) + 4 Met-tRNA(Met) + 9 Phe-tRNA(Phe) + 12 Pro-tRNA(Pro) + 8 Ser-tRNA(Ser) + 14 Thr-tRNA(Thr) + Trp-tRNA(Trp) + 9 Tyr-tRNA(Tyr) + 23 Val-tRNA(Val) → 1050 H+ + 1050 phosphate + 525 ADP + 525 GDP + 15 tRNA(Ala) + 22 tRNA(Arg) + 10 tRNA(Asn) + 18 tRNA(Asp) + tRNA(Cys) + 5 tRNA(Gln) + 9 tRNA(Glu) + 24 tRNA(Gly) + 10 tRNA(His) + 16 tRNA(Ile) + 25 tRNA(Leu) + 27 tRNA(Lys) + 4 tRNA(Met) + 9 tRNA(Phe) + 12 tRNA(Pro) + 8 tRNA(Ser) + 14 tRNA(Thr) + tRNA(Trp) + 9 tRNA(Tyr) + 23 tRNA(Val) + YHR203C_peptide  (cytoplasm)

21060. r_YIL018W_peptide_translation
   1022 H2O + 511 ATP + 511 GTP + 23 Ala-tRNA(Ala) + 26 Arg-tRNA(Arg) + 11 Asn-tRNA(Asn) + 9 Asp-tRNA(Asp) + 8 Gln-tRNA(Gln) + 8 Glu-tRNA(Glu) + 35 Gly-tRNA(Gly) + 10 His-tRNA(His) + 18 Ile-tRNA(Ile) + 16 Leu-tRNA(Leu) + 19 Lys-tRNA(Lys) + 3 Met-tRNA(Met) + 5 Phe-tRNA(Phe) + 11 Pro-tRNA(Pro) + 15 Ser-tRNA(Ser) + 10 Thr-tRNA(Thr) + Trp-tRNA(Trp) + 7 Tyr-tRNA(Tyr) + 20 Val-tRNA(Val) → 1022 H+ + 1022 phosphate + 511 ADP + 511 GDP + 23 tRNA(Ala) + 26 tRNA(Arg) + 11 tRNA(Asn) + 9 tRNA(Asp) + 8 tRNA(Gln) + 8 tRNA(Glu) + 35 tRNA(Gly) + 10 tRNA(His) + 18 tRNA(Ile) + 16 tRNA(Leu) + 19 tRNA(Lys) + 3 tRNA(Met) + 5 tRNA(Phe) + 11 tRNA(Pro) + 15 tRNA(Ser) + 10 tRNA(Thr) + tRNA(Trp) + 7 tRNA(Tyr) + 20 tRNA(Val) + YIL018W_peptide  (cytoplasm)

21061. r_YIL035C_peptide_translation
   1494 H2O + 747 ATP + 747 GTP + 10 Ala-tRNA(Ala) + 20 Arg-tRNA(Arg) + 19 Asn-tRNA(Asn) + 29 Asp-tRNA(Asp) + 2 Cys-tRNA(Cys) + 10 Gln-tRNA(Gln) + 25 Glu-tRNA(Glu) + 13 Gly-tRNA(Gly) + 13 His-tRNA(His) + 30 Ile-tRNA(Ile) + 32 Leu-tRNA(Leu) + 38 Lys-tRNA(Lys) + 13 Met-tRNA(Met) + 20 Phe-tRNA(Phe) + 16 Pro-tRNA(Pro) + 14 Ser-tRNA(Ser) + 17 Thr-tRNA(Thr) + 7 Trp-tRNA(Trp) + 22 Tyr-tRNA(Tyr) + 23 Val-tRNA(Val) → 1494 H+ + 1494 phosphate + 747 ADP + 747 GDP + 10 tRNA(Ala) + 20 tRNA(Arg) + 19 tRNA(Asn) + 29 tRNA(Asp) + 2 tRNA(Cys) + 10 tRNA(Gln) + 25 tRNA(Glu) + 13 tRNA(Gly) + 13 tRNA(His) + 30 tRNA(Ile) + 32 tRNA(Leu) + 38 tRNA(Lys) + 13 tRNA(Met) + 20 tRNA(Phe) + 16 tRNA(Pro) + 14 tRNA(Ser) + 17 tRNA(Thr) + 7 tRNA(Trp) + 22 tRNA(Tyr) + 23 tRNA(Val) + YIL035C_peptide  (cytoplasm)

21062. r_YIL052C_peptide_translation
   490 H2O + 245 ATP + 245 GTP + 10 Ala-tRNA(Ala) + 13 Arg-tRNA(Arg) + 4 Asn-tRNA(Asn) + Asp-tRNA(Asp) + 4 Cys-tRNA(Cys) + 6 Gln-tRNA(Gln) + 6 Glu-tRNA(Glu) + 7 Gly-tRNA(Gly) + 2 His-tRNA(His) + 6 Ile-tRNA(Ile) + 5 Leu-tRNA(Leu) + 19 Lys-tRNA(Lys) + 2 Met-tRNA(Met) + 2 Phe-tRNA(Phe) + 4 Pro-tRNA(Pro) + 8 Ser-tRNA(Ser) + 9 Thr-tRNA(Thr) + 3 Tyr-tRNA(Tyr) + 11 Val-tRNA(Val) → 490 H+ + 490 phosphate + 245 ADP + 245 GDP + 10 tRNA(Ala) + 13 tRNA(Arg) + 4 tRNA(Asn) + tRNA(Asp) + 4 tRNA(Cys) + 6 tRNA(Gln) + 6 tRNA(Glu) + 7 tRNA(Gly) + 2 tRNA(His) + 6 tRNA(Ile) + 5 tRNA(Leu) + 19 tRNA(Lys) + 2 tRNA(Met) + 2 tRNA(Phe) + 4 tRNA(Pro) + 8 tRNA(Ser) + 9 tRNA(Thr) + 3 tRNA(Tyr) + 11 tRNA(Val) + YIL052C_peptide  (cytoplasm)

21063. r_YIL069C_peptide_translation
   546 H2O + 273 ATP + 273 GTP + 13 Ala-tRNA(Ala) + 14 Arg-tRNA(Arg) + 6 Asn-tRNA(Asn) + 6 Asp-tRNA(Asp) + 5 Gln-tRNA(Gln) + 8 Glu-tRNA(Glu) + 9 Gly-tRNA(Gly) + His-tRNA(His) + 3 Ile-tRNA(Ile) + 9 Leu-tRNA(Leu) + 19 Lys-tRNA(Lys) + 2 Met-tRNA(Met) + 7 Phe-tRNA(Phe) + 3 Pro-tRNA(Pro) + 7 Ser-tRNA(Ser) + 5 Thr-tRNA(Thr) + 4 Tyr-tRNA(Tyr) + 15 Val-tRNA(Val) → 546 H+ + 546 phosphate + 273 ADP + 273 GDP + 13 tRNA(Ala) + 14 tRNA(Arg) + 6 tRNA(Asn) + 6 tRNA(Asp) + 5 tRNA(Gln) + 8 tRNA(Glu) + 9 tRNA(Gly) + tRNA(His) + 3 tRNA(Ile) + 9 tRNA(Leu) + 19 tRNA(Lys) + 2 tRNA(Met) + 7 tRNA(Phe) + 3 tRNA(Pro) + 7 tRNA(Ser) + 5 tRNA(Thr) + 4 tRNA(Tyr) + 15 tRNA(Val) + YIL069C_peptide  (cytoplasm)

21064. r_YIL075C_peptide_translation
   3786 H2O + 1893 ATP + 1893 GTP + 88 Ala-tRNA(Ala) + 33 Arg-tRNA(Arg) + 52 Asn-tRNA(Asn) + 58 Asp-tRNA(Asp) + 8 Cys-tRNA(Cys) + 31 Gln-tRNA(Gln) + 60 Glu-tRNA(Glu) + 60 Gly-tRNA(Gly) + 12 His-tRNA(His) + 55 Ile-tRNA(Ile) + 104 Leu-tRNA(Leu) + 75 Lys-tRNA(Lys) + 22 Met-tRNA(Met) + 38 Phe-tRNA(Phe) + 28 Pro-tRNA(Pro) + 68 Ser-tRNA(Ser) + 56 Thr-tRNA(Thr) + 5 Trp-tRNA(Trp) + 34 Tyr-tRNA(Tyr) + 59 Val-tRNA(Val) → 3786 H+ + 3786 phosphate + 1893 ADP + 1893 GDP + 88 tRNA(Ala) + 33 tRNA(Arg) + 52 tRNA(Asn) + 58 tRNA(Asp) + 8 tRNA(Cys) + 31 tRNA(Gln) + 60 tRNA(Glu) + 60 tRNA(Gly) + 12 tRNA(His) + 55 tRNA(Ile) + 104 tRNA(Leu) + 75 tRNA(Lys) + 22 tRNA(Met) + 38 tRNA(Phe) + 28 tRNA(Pro) + 68 tRNA(Ser) + 56 tRNA(Thr) + 5 tRNA(Trp) + 34 tRNA(Tyr) + 59 tRNA(Val) + YIL075C_peptide  (cytoplasm)

21065. r_YIL091C_peptide_translation
   2890 H2O + 1445 ATP + 1445 GTP + 23 Ala-tRNA(Ala) + 47 Arg-tRNA(Arg) + 37 Asn-tRNA(Asn) + 65 Asp-tRNA(Asp) + 3 Cys-tRNA(Cys) + 31 Gln-tRNA(Gln) + 57 Glu-tRNA(Glu) + 36 Gly-tRNA(Gly) + 18 His-tRNA(His) + 57 Ile-tRNA(Ile) + 51 Leu-tRNA(Leu) + 63 Lys-tRNA(Lys) + 10 Met-tRNA(Met) + 36 Phe-tRNA(Phe) + 25 Pro-tRNA(Pro) + 58 Ser-tRNA(Ser) + 27 Thr-tRNA(Thr) + 2 Trp-tRNA(Trp) + 35 Tyr-tRNA(Tyr) + 41 Val-tRNA(Val) → 2890 H+ + 2890 phosphate + 1445 ADP + 1445 GDP + 23 tRNA(Ala) + 47 tRNA(Arg) + 37 tRNA(Asn) + 65 tRNA(Asp) + 3 tRNA(Cys) + 31 tRNA(Gln) + 57 tRNA(Glu) + 36 tRNA(Gly) + 18 tRNA(His) + 57 tRNA(Ile) + 51 tRNA(Leu) + 63 tRNA(Lys) + 10 tRNA(Met) + 36 tRNA(Phe) + 25 tRNA(Pro) + 58 tRNA(Ser) + 27 tRNA(Thr) + 2 tRNA(Trp) + 35 tRNA(Tyr) + 41 tRNA(Val) + YIL091C_peptide  (cytoplasm)

21066. r_YIL133C_peptide_translation
   802 H2O + 401 ATP + 401 GTP + 24 Ala-tRNA(Ala) + 16 Arg-tRNA(Arg) + 5 Asn-tRNA(Asn) + 5 Asp-tRNA(Asp) + 4 Gln-tRNA(Gln) + 10 Glu-tRNA(Glu) + 13 Gly-tRNA(Gly) + 4 His-tRNA(His) + 5 Ile-tRNA(Ile) + 18 Leu-tRNA(Leu) + 26 Lys-tRNA(Lys) + 3 Met-tRNA(Met) + 9 Phe-tRNA(Phe) + 8 Pro-tRNA(Pro) + 11 Ser-tRNA(Ser) + 8 Thr-tRNA(Thr) + Trp-tRNA(Trp) + 8 Tyr-tRNA(Tyr) + 22 Val-tRNA(Val) → 802 H+ + 802 phosphate + 401 ADP + 401 GDP + 24 tRNA(Ala) + 16 tRNA(Arg) + 5 tRNA(Asn) + 5 tRNA(Asp) + 4 tRNA(Gln) + 10 tRNA(Glu) + 13 tRNA(Gly) + 4 tRNA(His) + 5 tRNA(Ile) + 18 tRNA(Leu) + 26 tRNA(Lys) + 3 tRNA(Met) + 9 tRNA(Phe) + 8 tRNA(Pro) + 11 tRNA(Ser) + 8 tRNA(Thr) + tRNA(Trp) + 8 tRNA(Tyr) + 22 tRNA(Val) + YIL133C_peptide  (cytoplasm)

21067. r_YIL148W_peptide_translation
   518 H2O + 259 ATP + 259 GTP + 5 Ala-tRNA(Ala) + 10 Arg-tRNA(Arg) + 5 Asn-tRNA(Asn) + 7 Asp-tRNA(Asp) + 5 Cys-tRNA(Cys) + 7 Gln-tRNA(Gln) + 6 Glu-tRNA(Glu) + 7 Gly-tRNA(Gly) + 2 His-tRNA(His) + 9 Ile-tRNA(Ile) + 14 Leu-tRNA(Leu) + 17 Lys-tRNA(Lys) + 2 Met-tRNA(Met) + 2 Phe-tRNA(Phe) + 6 Pro-tRNA(Pro) + 8 Ser-tRNA(Ser) + 9 Thr-tRNA(Thr) + 3 Tyr-tRNA(Tyr) + 5 Val-tRNA(Val) → 518 H+ + 518 phosphate + 259 ADP + 259 GDP + 5 tRNA(Ala) + 10 tRNA(Arg) + 5 tRNA(Asn) + 7 tRNA(Asp) + 5 tRNA(Cys) + 7 tRNA(Gln) + 6 tRNA(Glu) + 7 tRNA(Gly) + 2 tRNA(His) + 9 tRNA(Ile) + 14 tRNA(Leu) + 17 tRNA(Lys) + 2 tRNA(Met) + 2 tRNA(Phe) + 6 tRNA(Pro) + 8 tRNA(Ser) + 9 tRNA(Thr) + 3 tRNA(Tyr) + 5 tRNA(Val) + YIL148W_peptide  (cytoplasm)

21068. r_YIR012W_peptide_translation
   1730 H2O + 865 ATP + 865 GTP + 24 Ala-tRNA(Ala) + 5 Arg-tRNA(Arg) + 22 Asn-tRNA(Asn) + 27 Asp-tRNA(Asp) + 11 Cys-tRNA(Cys) + 20 Gln-tRNA(Gln) + 38 Glu-tRNA(Glu) + 37 Gly-tRNA(Gly) + 12 His-tRNA(His) + 23 Ile-tRNA(Ile) + 38 Leu-tRNA(Leu) + 18 Lys-tRNA(Lys) + 13 Met-tRNA(Met) + 20 Phe-tRNA(Phe) + 13 Pro-tRNA(Pro) + 32 Ser-tRNA(Ser) + 30 Thr-tRNA(Thr) + 8 Trp-tRNA(Trp) + 5 Tyr-tRNA(Tyr) + 36 Val-tRNA(Val) → 1730 H+ + 1730 phosphate + 865 ADP + 865 GDP + 24 tRNA(Ala) + 5 tRNA(Arg) + 22 tRNA(Asn) + 27 tRNA(Asp) + 11 tRNA(Cys) + 20 tRNA(Gln) + 38 tRNA(Glu) + 37 tRNA(Gly) + 12 tRNA(His) + 23 tRNA(Ile) + 38 tRNA(Leu) + 18 tRNA(Lys) + 13 tRNA(Met) + 20 tRNA(Phe) + 13 tRNA(Pro) + 32 tRNA(Ser) + 30 tRNA(Thr) + 8 tRNA(Trp) + 5 tRNA(Tyr) + 36 tRNA(Val) + YIR012W_peptide  (cytoplasm)

21069. r_YIR026C_peptide_translation
   1462 H2O + 731 ATP + 731 GTP + 19 Ala-tRNA(Ala) + 16 Arg-tRNA(Arg) + 16 Asn-tRNA(Asn) + 20 Asp-tRNA(Asp) + 9 Cys-tRNA(Cys) + 17 Gln-tRNA(Gln) + 24 Glu-tRNA(Glu) + 22 Gly-tRNA(Gly) + 10 His-tRNA(His) + 23 Ile-tRNA(Ile) + 28 Leu-tRNA(Leu) + 31 Lys-tRNA(Lys) + 10 Met-tRNA(Met) + 20 Phe-tRNA(Phe) + 19 Pro-tRNA(Pro) + 33 Ser-tRNA(Ser) + 12 Thr-tRNA(Thr) + 4 Trp-tRNA(Trp) + 10 Tyr-tRNA(Tyr) + 22 Val-tRNA(Val) → 1462 H+ + 1462 phosphate + 731 ADP + 731 GDP + 19 tRNA(Ala) + 16 tRNA(Arg) + 16 tRNA(Asn) + 20 tRNA(Asp) + 9 tRNA(Cys) + 17 tRNA(Gln) + 24 tRNA(Glu) + 22 tRNA(Gly) + 10 tRNA(His) + 23 tRNA(Ile) + 28 tRNA(Leu) + 31 tRNA(Lys) + 10 tRNA(Met) + 20 tRNA(Phe) + 19 tRNA(Pro) + 33 tRNA(Ser) + 12 tRNA(Thr) + 4 tRNA(Trp) + 10 tRNA(Tyr) + 22 tRNA(Val) + YIR026C_peptide  (cytoplasm)

21070. r_YJL001W_peptide_translation
   866 H2O + 433 ATP + 433 GTP + 17 Ala-tRNA(Ala) + 8 Arg-tRNA(Arg) + 8 Asn-tRNA(Asn) + 14 Asp-tRNA(Asp) + 4 Cys-tRNA(Cys) + 6 Gln-tRNA(Gln) + 12 Glu-tRNA(Glu) + 20 Gly-tRNA(Gly) + 4 His-tRNA(His) + 17 Ile-tRNA(Ile) + 14 Leu-tRNA(Leu) + 14 Lys-tRNA(Lys) + 5 Met-tRNA(Met) + 6 Phe-tRNA(Phe) + 4 Pro-tRNA(Pro) + 16 Ser-tRNA(Ser) + 17 Thr-tRNA(Thr) + 2 Trp-tRNA(Trp) + 12 Tyr-tRNA(Tyr) + 16 Val-tRNA(Val) → 866 H+ + 866 phosphate + 433 ADP + 433 GDP + 17 tRNA(Ala) + 8 tRNA(Arg) + 8 tRNA(Asn) + 14 tRNA(Asp) + 4 tRNA(Cys) + 6 tRNA(Gln) + 12 tRNA(Glu) + 20 tRNA(Gly) + 4 tRNA(His) + 17 tRNA(Ile) + 14 tRNA(Leu) + 14 tRNA(Lys) + 5 tRNA(Met) + 6 tRNA(Phe) + 4 tRNA(Pro) + 16 tRNA(Ser) + 17 tRNA(Thr) + 2 tRNA(Trp) + 12 tRNA(Tyr) + 16 tRNA(Val) + YJL001W_peptide  (cytoplasm)

21071. r_YJL010C_peptide_translation
   2670 H2O + 1335 ATP + 1335 GTP + 32 Ala-tRNA(Ala) + 38 Arg-tRNA(Arg) + 30 Asn-tRNA(Asn) + 37 Asp-tRNA(Asp) + 5 Cys-tRNA(Cys) + 28 Gln-tRNA(Gln) + 62 Glu-tRNA(Glu) + 21 Gly-tRNA(Gly) + 15 His-tRNA(His) + 40 Ile-tRNA(Ile) + 72 Leu-tRNA(Leu) + 64 Lys-tRNA(Lys) + 18 Met-tRNA(Met) + 33 Phe-tRNA(Phe) + 19 Pro-tRNA(Pro) + 51 Ser-tRNA(Ser) + 35 Thr-tRNA(Thr) + 7 Trp-tRNA(Trp) + 22 Tyr-tRNA(Tyr) + 38 Val-tRNA(Val) → 2670 H+ + 2670 phosphate + 1335 ADP + 1335 GDP + 32 tRNA(Ala) + 38 tRNA(Arg) + 30 tRNA(Asn) + 37 tRNA(Asp) + 5 tRNA(Cys) + 28 tRNA(Gln) + 62 tRNA(Glu) + 21 tRNA(Gly) + 15 tRNA(His) + 40 tRNA(Ile) + 72 tRNA(Leu) + 64 tRNA(Lys) + 18 tRNA(Met) + 33 tRNA(Phe) + 19 tRNA(Pro) + 51 tRNA(Ser) + 35 tRNA(Thr) + 7 tRNA(Trp) + 22 tRNA(Tyr) + 38 tRNA(Val) + YJL010C_peptide  (cytoplasm)

21072. r_YJL033W_peptide_translation
   3086 H2O + 1543 ATP + 1543 GTP + 53 Ala-tRNA(Ala) + 37 Arg-tRNA(Arg) + 20 Asn-tRNA(Asn) + 56 Asp-tRNA(Asp) + 5 Cys-tRNA(Cys) + 40 Gln-tRNA(Gln) + 66 Glu-tRNA(Glu) + 39 Gly-tRNA(Gly) + 16 His-tRNA(His) + 46 Ile-tRNA(Ile) + 76 Leu-tRNA(Leu) + 84 Lys-tRNA(Lys) + 19 Met-tRNA(Met) + 30 Phe-tRNA(Phe) + 28 Pro-tRNA(Pro) + 52 Ser-tRNA(Ser) + 44 Thr-tRNA(Thr) + 2 Trp-tRNA(Trp) + 18 Tyr-tRNA(Tyr) + 40 Val-tRNA(Val) → 3086 H+ + 3086 phosphate + 1543 ADP + 1543 GDP + 53 tRNA(Ala) + 37 tRNA(Arg) + 20 tRNA(Asn) + 56 tRNA(Asp) + 5 tRNA(Cys) + 40 tRNA(Gln) + 66 tRNA(Glu) + 39 tRNA(Gly) + 16 tRNA(His) + 46 tRNA(Ile) + 76 tRNA(Leu) + 84 tRNA(Lys) + 19 tRNA(Met) + 30 tRNA(Phe) + 28 tRNA(Pro) + 52 tRNA(Ser) + 44 tRNA(Thr) + 2 tRNA(Trp) + 18 tRNA(Tyr) + 40 tRNA(Val) + YJL033W_peptide  (cytoplasm)

21073. r_YJL050W_peptide_translation
   4298 H2O + 2149 ATP + 2149 GTP + 61 Ala-tRNA(Ala) + 58 Arg-tRNA(Arg) + 49 Asn-tRNA(Asn) + 66 Asp-tRNA(Asp) + 12 Cys-tRNA(Cys) + 34 Gln-tRNA(Gln) + 99 Glu-tRNA(Glu) + 59 Gly-tRNA(Gly) + 24 His-tRNA(His) + 73 Ile-tRNA(Ile) + 94 Leu-tRNA(Leu) + 91 Lys-tRNA(Lys) + 33 Met-tRNA(Met) + 42 Phe-tRNA(Phe) + 46 Pro-tRNA(Pro) + 66 Ser-tRNA(Ser) + 47 Thr-tRNA(Thr) + 8 Trp-tRNA(Trp) + 30 Tyr-tRNA(Tyr) + 82 Val-tRNA(Val) → 4298 H+ + 4298 phosphate + 2149 ADP + 2149 GDP + 61 tRNA(Ala) + 58 tRNA(Arg) + 49 tRNA(Asn) + 66 tRNA(Asp) + 12 tRNA(Cys) + 34 tRNA(Gln) + 99 tRNA(Glu) + 59 tRNA(Gly) + 24 tRNA(His) + 73 tRNA(Ile) + 94 tRNA(Leu) + 91 tRNA(Lys) + 33 tRNA(Met) + 42 tRNA(Phe) + 46 tRNA(Pro) + 66 tRNA(Ser) + 47 tRNA(Thr) + 8 tRNA(Trp) + 30 tRNA(Tyr) + 82 tRNA(Val) + YJL050W_peptide  (cytoplasm)

21074. r_YJL069C_peptide_translation
   2382 H2O + 1191 ATP + 1191 GTP + 27 Ala-tRNA(Ala) + 20 Arg-tRNA(Arg) + 43 Asn-tRNA(Asn) + 49 Asp-tRNA(Asp) + 6 Cys-tRNA(Cys) + 27 Gln-tRNA(Gln) + 39 Glu-tRNA(Glu) + 38 Gly-tRNA(Gly) + 17 His-tRNA(His) + 33 Ile-tRNA(Ile) + 53 Leu-tRNA(Leu) + 34 Lys-tRNA(Lys) + 10 Met-tRNA(Met) + 21 Phe-tRNA(Phe) + 21 Pro-tRNA(Pro) + 56 Ser-tRNA(Ser) + 42 Thr-tRNA(Thr) + 10 Trp-tRNA(Trp) + 15 Tyr-tRNA(Tyr) + 34 Val-tRNA(Val) → 2382 H+ + 2382 phosphate + 1191 ADP + 1191 GDP + 27 tRNA(Ala) + 20 tRNA(Arg) + 43 tRNA(Asn) + 49 tRNA(Asp) + 6 tRNA(Cys) + 27 tRNA(Gln) + 39 tRNA(Glu) + 38 tRNA(Gly) + 17 tRNA(His) + 33 tRNA(Ile) + 53 tRNA(Leu) + 34 tRNA(Lys) + 10 tRNA(Met) + 21 tRNA(Phe) + 21 tRNA(Pro) + 56 tRNA(Ser) + 42 tRNA(Thr) + 10 tRNA(Trp) + 15 tRNA(Tyr) + 34 tRNA(Val) + YJL069C_peptide  (cytoplasm)

21075. r_YJL109C_peptide_translation
   7082 H2O + 3541 ATP + 3541 GTP + 95 Ala-tRNA(Ala) + 69 Arg-tRNA(Arg) + 103 Asn-tRNA(Asn) + 83 Asp-tRNA(Asp) + 16 Cys-tRNA(Cys) + 48 Gln-tRNA(Gln) + 126 Glu-tRNA(Glu) + 41 Gly-tRNA(Gly) + 23 His-tRNA(His) + 141 Ile-tRNA(Ile) + 257 Leu-tRNA(Leu) + 127 Lys-tRNA(Lys) + 25 Met-tRNA(Met) + 95 Phe-tRNA(Phe) + 45 Pro-tRNA(Pro) + 187 Ser-tRNA(Ser) + 116 Thr-tRNA(Thr) + 10 Trp-tRNA(Trp) + 44 Tyr-tRNA(Tyr) + 119 Val-tRNA(Val) → 7082 H+ + 7082 phosphate + 3541 ADP + 3541 GDP + 95 tRNA(Ala) + 69 tRNA(Arg) + 103 tRNA(Asn) + 83 tRNA(Asp) + 16 tRNA(Cys) + 48 tRNA(Gln) + 126 tRNA(Glu) + 41 tRNA(Gly) + 23 tRNA(His) + 141 tRNA(Ile) + 257 tRNA(Leu) + 127 tRNA(Lys) + 25 tRNA(Met) + 95 tRNA(Phe) + 45 tRNA(Pro) + 187 tRNA(Ser) + 116 tRNA(Thr) + 10 tRNA(Trp) + 44 tRNA(Tyr) + 119 tRNA(Val) + YJL109C_peptide  (cytoplasm)

21076. r_YJL122W_peptide_translation
   706 H2O + 353 ATP + 353 GTP + 13 Ala-tRNA(Ala) + 9 Arg-tRNA(Arg) + 12 Asn-tRNA(Asn) + 8 Asp-tRNA(Asp) + 7 Gln-tRNA(Gln) + 10 Glu-tRNA(Glu) + 9 Gly-tRNA(Gly) + 3 His-tRNA(His) + 8 Ile-tRNA(Ile) + 19 Leu-tRNA(Leu) + 23 Lys-tRNA(Lys) + 3 Met-tRNA(Met) + 3 Phe-tRNA(Phe) + 6 Pro-tRNA(Pro) + 21 Ser-tRNA(Ser) + 11 Thr-tRNA(Thr) + Trp-tRNA(Trp) + 2 Tyr-tRNA(Tyr) + 8 Val-tRNA(Val) → 706 H+ + 706 phosphate + 353 ADP + 353 GDP + 13 tRNA(Ala) + 9 tRNA(Arg) + 12 tRNA(Asn) + 8 tRNA(Asp) + 7 tRNA(Gln) + 10 tRNA(Glu) + 9 tRNA(Gly) + 3 tRNA(His) + 8 tRNA(Ile) + 19 tRNA(Leu) + 23 tRNA(Lys) + 3 tRNA(Met) + 3 tRNA(Phe) + 6 tRNA(Pro) + 21 tRNA(Ser) + 11 tRNA(Thr) + tRNA(Trp) + 2 tRNA(Tyr) + 8 tRNA(Val) + YJL122W_peptide  (cytoplasm)

21077. r_YJL136C_peptide_translation
   354 H2O + 177 ATP + 177 GTP + 7 Ala-tRNA(Ala) + 7 Arg-tRNA(Arg) + 6 Asn-tRNA(Asn) + 7 Asp-tRNA(Asp) + Cys-tRNA(Cys) + 3 Gln-tRNA(Gln) + 6 Glu-tRNA(Glu) + 6 Gly-tRNA(Gly) + His-tRNA(His) + 5 Ile-tRNA(Ile) + 7 Leu-tRNA(Leu) + 5 Lys-tRNA(Lys) + 2 Met-tRNA(Met) + 2 Pro-tRNA(Pro) + 8 Ser-tRNA(Ser) + 2 Thr-tRNA(Thr) + Trp-tRNA(Trp) + 5 Tyr-tRNA(Tyr) + 7 Val-tRNA(Val) → 354 H+ + 354 phosphate + 177 ADP + 177 GDP + 7 tRNA(Ala) + 7 tRNA(Arg) + 6 tRNA(Asn) + 7 tRNA(Asp) + tRNA(Cys) + 3 tRNA(Gln) + 6 tRNA(Glu) + 6 tRNA(Gly) + tRNA(His) + 5 tRNA(Ile) + 7 tRNA(Leu) + 5 tRNA(Lys) + 2 tRNA(Met) + 2 tRNA(Pro) + 8 tRNA(Ser) + 2 tRNA(Thr) + tRNA(Trp) + 5 tRNA(Tyr) + 7 tRNA(Val) + YJL136C_peptide  (cytoplasm)

21078. r_YJL177W_peptide_translation
   742 H2O + 371 ATP + 371 GTP + 27 Ala-tRNA(Ala) + 19 Arg-tRNA(Arg) + 8 Asn-tRNA(Asn) + 3 Asp-tRNA(Asp) + 12 Gln-tRNA(Gln) + 10 Glu-tRNA(Glu) + 10 Gly-tRNA(Gly) + 4 His-tRNA(His) + 8 Ile-tRNA(Ile) + 10 Leu-tRNA(Leu) + 17 Lys-tRNA(Lys) + 2 Met-tRNA(Met) + 5 Phe-tRNA(Phe) + 5 Pro-tRNA(Pro) + 14 Ser-tRNA(Ser) + 11 Thr-tRNA(Thr) + 2 Trp-tRNA(Trp) + 6 Tyr-tRNA(Tyr) + 12 Val-tRNA(Val) → 742 H+ + 742 phosphate + 371 ADP + 371 GDP + 27 tRNA(Ala) + 19 tRNA(Arg) + 8 tRNA(Asn) + 3 tRNA(Asp) + 12 tRNA(Gln) + 10 tRNA(Glu) + 10 tRNA(Gly) + 4 tRNA(His) + 8 tRNA(Ile) + 10 tRNA(Leu) + 17 tRNA(Lys) + 2 tRNA(Met) + 5 tRNA(Phe) + 5 tRNA(Pro) + 14 tRNA(Ser) + 11 tRNA(Thr) + 2 tRNA(Trp) + 6 tRNA(Tyr) + 12 tRNA(Val) + YJL177W_peptide  (cytoplasm)

21079. r_YJL189W_peptide_translation
   210 H2O + 105 ATP + 105 GTP + 5 Ala-tRNA(Ala) + 9 Arg-tRNA(Arg) + 6 Asn-tRNA(Asn) + 4 Gln-tRNA(Gln) + 4 Ile-tRNA(Ile) + 2 Leu-tRNA(Leu) + 8 Lys-tRNA(Lys) + 4 Met-tRNA(Met) + Phe-tRNA(Phe) + 2 Pro-tRNA(Pro) + Ser-tRNA(Ser) + 3 Thr-tRNA(Thr) + 2 Trp-tRNA(Trp) + Tyr-tRNA(Tyr) → 210 H+ + 210 phosphate + 105 ADP + 105 GDP + 5 tRNA(Ala) + 9 tRNA(Arg) + 6 tRNA(Asn) + 4 tRNA(Gln) + 4 tRNA(Ile) + 2 tRNA(Leu) + 8 tRNA(Lys) + 4 tRNA(Met) + tRNA(Phe) + 2 tRNA(Pro) + tRNA(Ser) + 3 tRNA(Thr) + 2 tRNA(Trp) + tRNA(Tyr) + YJL189W_peptide  (cytoplasm)

21080. r_YJL190C_peptide_translation
   526 H2O + 263 ATP + 263 GTP + 8 Ala-tRNA(Ala) + 9 Arg-tRNA(Arg) + 7 Asn-tRNA(Asn) + 5 Asp-tRNA(Asp) + Cys-tRNA(Cys) + 5 Gln-tRNA(Gln) + 6 Glu-tRNA(Glu) + 11 Gly-tRNA(Gly) + 4 His-tRNA(His) + 13 Ile-tRNA(Ile) + 10 Leu-tRNA(Leu) + 11 Lys-tRNA(Lys) + 4 Met-tRNA(Met) + 5 Phe-tRNA(Phe) + 3 Pro-tRNA(Pro) + 8 Ser-tRNA(Ser) + 5 Thr-tRNA(Thr) + Trp-tRNA(Trp) + 4 Tyr-tRNA(Tyr) + 11 Val-tRNA(Val) → 526 H+ + 526 phosphate + 263 ADP + 263 GDP + 8 tRNA(Ala) + 9 tRNA(Arg) + 7 tRNA(Asn) + 5 tRNA(Asp) + tRNA(Cys) + 5 tRNA(Gln) + 6 tRNA(Glu) + 11 tRNA(Gly) + 4 tRNA(His) + 13 tRNA(Ile) + 10 tRNA(Leu) + 11 tRNA(Lys) + 4 tRNA(Met) + 5 tRNA(Phe) + 3 tRNA(Pro) + 8 tRNA(Ser) + 5 tRNA(Thr) + tRNA(Trp) + 4 tRNA(Tyr) + 11 tRNA(Val) + YJL190C_peptide  (cytoplasm)

21081. r_YJL191W_peptide_translation
   558 H2O + 279 ATP + 279 GTP + 18 Ala-tRNA(Ala) + 15 Arg-tRNA(Arg) + 3 Asn-tRNA(Asn) + 9 Asp-tRNA(Asp) + Cys-tRNA(Cys) + 4 Gln-tRNA(Gln) + 4 Glu-tRNA(Glu) + 15 Gly-tRNA(Gly) + 2 His-tRNA(His) + 6 Ile-tRNA(Ile) + 7 Leu-tRNA(Leu) + 9 Lys-tRNA(Lys) + 4 Met-tRNA(Met) + 3 Phe-tRNA(Phe) + 5 Pro-tRNA(Pro) + 8 Ser-tRNA(Ser) + 11 Thr-tRNA(Thr) + 2 Tyr-tRNA(Tyr) + 13 Val-tRNA(Val) → 558 H+ + 558 phosphate + 279 ADP + 279 GDP + 18 tRNA(Ala) + 15 tRNA(Arg) + 3 tRNA(Asn) + 9 tRNA(Asp) + tRNA(Cys) + 4 tRNA(Gln) + 4 tRNA(Glu) + 15 tRNA(Gly) + 2 tRNA(His) + 6 tRNA(Ile) + 7 tRNA(Leu) + 9 tRNA(Lys) + 4 tRNA(Met) + 3 tRNA(Phe) + 5 tRNA(Pro) + 8 tRNA(Ser) + 11 tRNA(Thr) + 2 tRNA(Tyr) + 13 tRNA(Val) + YJL191W_peptide  (cytoplasm)

21082. r_YJR002W_peptide_translation
   2378 H2O + 1189 ATP + 1189 GTP + 38 Ala-tRNA(Ala) + 27 Arg-tRNA(Arg) + 27 Asn-tRNA(Asn) + 60 Asp-tRNA(Asp) + Cys-tRNA(Cys) + 20 Gln-tRNA(Gln) + 80 Glu-tRNA(Glu) + 20 Gly-tRNA(Gly) + 6 His-tRNA(His) + 30 Ile-tRNA(Ile) + 47 Leu-tRNA(Leu) + 57 Lys-tRNA(Lys) + 10 Met-tRNA(Met) + 15 Phe-tRNA(Phe) + 21 Pro-tRNA(Pro) + 64 Ser-tRNA(Ser) + 24 Thr-tRNA(Thr) + 3 Trp-tRNA(Trp) + 11 Tyr-tRNA(Tyr) + 33 Val-tRNA(Val) → 2378 H+ + 2378 phosphate + 1189 ADP + 1189 GDP + 38 tRNA(Ala) + 27 tRNA(Arg) + 27 tRNA(Asn) + 60 tRNA(Asp) + tRNA(Cys) + 20 tRNA(Gln) + 80 tRNA(Glu) + 20 tRNA(Gly) + 6 tRNA(His) + 30 tRNA(Ile) + 47 tRNA(Leu) + 57 tRNA(Lys) + 10 tRNA(Met) + 15 tRNA(Phe) + 21 tRNA(Pro) + 64 tRNA(Ser) + 24 tRNA(Thr) + 3 tRNA(Trp) + 11 tRNA(Tyr) + 33 tRNA(Val) + YJR002W_peptide  (cytoplasm)

21083. r_YJR041C_peptide_translation
   4702 H2O + 2351 ATP + 2351 GTP + 62 Ala-tRNA(Ala) + 34 Arg-tRNA(Arg) + 72 Asn-tRNA(Asn) + 62 Asp-tRNA(Asp) + 22 Cys-tRNA(Cys) + 41 Gln-tRNA(Gln) + 81 Glu-tRNA(Glu) + 26 Gly-tRNA(Gly) + 31 His-tRNA(His) + 105 Ile-tRNA(Ile) + 154 Leu-tRNA(Leu) + 90 Lys-tRNA(Lys) + 20 Met-tRNA(Met) + 76 Phe-tRNA(Phe) + 31 Pro-tRNA(Pro) + 109 Ser-tRNA(Ser) + 61 Thr-tRNA(Thr) + 9 Trp-tRNA(Trp) + 41 Tyr-tRNA(Tyr) + 48 Val-tRNA(Val) → 4702 H+ + 4702 phosphate + 2351 ADP + 2351 GDP + 62 tRNA(Ala) + 34 tRNA(Arg) + 72 tRNA(Asn) + 62 tRNA(Asp) + 22 tRNA(Cys) + 41 tRNA(Gln) + 81 tRNA(Glu) + 26 tRNA(Gly) + 31 tRNA(His) + 105 tRNA(Ile) + 154 tRNA(Leu) + 90 tRNA(Lys) + 20 tRNA(Met) + 76 tRNA(Phe) + 31 tRNA(Pro) + 109 tRNA(Ser) + 61 tRNA(Thr) + 9 tRNA(Trp) + 41 tRNA(Tyr) + 48 tRNA(Val) + YJR041C_peptide  (cytoplasm)

21084. r_YJR094W_A_peptide_translation
   374 H2O + 187 ATP + 187 GTP + 11 Ala-tRNA(Ala) + 10 Arg-tRNA(Arg) + Asp-tRNA(Asp) + 5 Cys-tRNA(Cys) + 3 Gln-tRNA(Gln) + 3 Glu-tRNA(Glu) + 9 Gly-tRNA(Gly) + His-tRNA(His) + 4 Ile-tRNA(Ile) + 3 Leu-tRNA(Leu) + 11 Lys-tRNA(Lys) + 3 Met-tRNA(Met) + Phe-tRNA(Phe) + 6 Ser-tRNA(Ser) + 9 Thr-tRNA(Thr) + Trp-tRNA(Trp) + 4 Tyr-tRNA(Tyr) + 8 Val-tRNA(Val) → 374 H+ + 374 phosphate + 187 ADP + 187 GDP + 11 tRNA(Ala) + 10 tRNA(Arg) + tRNA(Asp) + 5 tRNA(Cys) + 3 tRNA(Gln) + 3 tRNA(Glu) + 9 tRNA(Gly) + tRNA(His) + 4 tRNA(Ile) + 3 tRNA(Leu) + 11 tRNA(Lys) + 3 tRNA(Met) + tRNA(Phe) + 6 tRNA(Ser) + 9 tRNA(Thr) + tRNA(Trp) + 4 tRNA(Tyr) + 8 tRNA(Val) + YJR094W_A_peptide  (cytoplasm)